One subsystem of model_tgondii_dss (BioSystemsUM/merlinv4_paper), a genome-scale metabolic model of Toxoplasma gondii ME49: 20 reactions and 36 genes.

reaction | equation | compartment | EC | gene rule | PMID
ATP + L-Phenylalanine + tRNA(Phe) <=> AMP + Diphosphate + L-Phenylalanyl-tRNA(Phe) | ATP + L-Phenylalanine + tRNA(Phe) ⇌ Diphosphate + AMP + L-Phenylalanyl-tRNA(Phe) | inside | 6.1.1.20 | TGME49_306960 or TGME49_234505 or TGME49_210750 | -
ATP + L-Glutamine + tRNA(Gln) <=> AMP + Diphosphate + Glutaminyl-tRNA | tRNA(Gln) + ATP + L-Glutamine ⇌ Diphosphate + AMP + Glutaminyl-tRNA | inside | 6.1.1.18 | TGME49_217460 | -
ATP + L-Alanine + tRNA(Ala) <=> AMP + Diphosphate + L-Alanyl-tRNA | ATP + tRNA(Ala) + L-Alanine ⇌ Diphosphate + AMP + L-Alanyl-tRNA | inside | 6.1.1.7 | TGME49_219540 | -
ATP + L-Proline + tRNA(Pro) <=> AMP + Diphosphate + L-Prolyl-tRNA(Pro) | ATP + L-Proline + tRNA(Pro) ⇌ Diphosphate + AMP + L-Prolyl-tRNA(Pro) | inside | 6.1.1.15 | TGME49_219850 | -
ATP + L-Serine + tRNA(Ser) <=> AMP + Diphosphate + L-Seryl-tRNA(Ser) | tRNA(Ser) + ATP + L-Serine ⇌ Diphosphate + AMP + L-Seryl-tRNA(Ser) | inside | 6.1.1.11 | TGME49_251690 or TGME49_271625 | -
tRNA(Glu) + L-Glutamate + ATP <=> L-Glutamyl-tRNA(Glu) + Diphosphate + AMP | L-Glutamate + ATP + tRNA(Glu) ⇌ Diphosphate + L-Glutamyl-tRNA(Glu) + AMP | inside | 6.1.1.17, 6.1.1.24 | TGME49_241870 or TGME49_263870 | -
ATP + L-Arginine + tRNA(Arg) <=> AMP + Diphosphate + L-Arginyl-tRNA(Arg) | L-Arginine + ATP + tRNA(Arg) ⇌ Diphosphate + AMP + L-Arginyl-tRNA(Arg) | inside | 6.1.1.19 | TGME49_210840 or TGME49_233860 | -
tRNA(Asp) + L-Aspartate + ATP <=> L-Aspartyl-tRNA(Asp) + Diphosphate + AMP | L-Aspartate + tRNA(Asp) + ATP ⇌ Diphosphate + AMP + L-Aspartyl-tRNA(Asp) | inside | 6.1.1.12, 6.1.1.23 | TGME49_202530 | -
ATP + L-Methionine + tRNA(Met) <=> AMP + Diphosphate + L-Methionyl-tRNA | L-Methionine + ATP + tRNA(Met) ⇌ Diphosphate + L-Methionyl-tRNA + AMP | inside | 6.1.1.10 | TGME49_289300 or TGME49_223140 or TGME49_286180 | -
ATP + L-Lysine + tRNA(Lys) <=> AMP + Diphosphate + L-Lysyl-tRNA | ATP + L-Lysine + tRNA(Lys) ⇌ Diphosphate + AMP + L-Lysyl-tRNA | inside | 6.1.1.6 | TGME49_205710 or TGME49_220350 | -
ATP + L-Leucine + tRNA(Leu) <=> AMP + Diphosphate + L-Leucyl-tRNA | tRNA(Leu) + ATP + L-Leucine ⇌ Diphosphate + AMP + L-Leucyl-tRNA | inside | 6.1.1.4 | TGME49_266730 or TGME49_292080 | -
ATP + L-Isoleucine + tRNA(Ile) <=> AMP + Diphosphate + L-Isoleucyl-tRNA(Ile) | tRNA(Ile) + ATP + L-Isoleucine ⇌ Diphosphate + AMP + L-Isoleucyl-tRNA(Ile) | inside | 6.1.1.5 | TGME49_277030 or TGME49_207640 | -
ATP + L-Asparagine + tRNA(Asn) <=> AMP + Diphosphate + L-Asparaginyl-tRNA(Asn) | L-Asparagine + tRNA(Asn) + ATP ⇌ Diphosphate + AMP + L-Asparaginyl-tRNA(Asn) | inside | 6.1.1.22 | TGME49_270510 | -
ATP + L-Histidine + tRNA(His) <=> AMP + Diphosphate + L-Histidyl-tRNA(His) | tRNA(His) + ATP + L-Histidine ⇌ Diphosphate + L-Histidyl-tRNA(His) + AMP | inside | 6.1.1.21 | TGME49_280600 or TGME49_295050 | -
ATP + L-Threonine + tRNA(Thr) <=> AMP + Diphosphate + L-Threonyl-tRNA(Thr) | L-Threonine + tRNA(Thr) + ATP ⇌ Diphosphate + AMP + L-Threonyl-tRNA(Thr) | inside | 6.1.1.3 | TGME49_219430 or TGME49_300260 | -
ATP + Glycine + tRNA(Gly) <=> AMP + Diphosphate + Glycyl-tRNA(Gly) | Glycine + ATP + tRNA(Gly) ⇌ Diphosphate + AMP + Glycyl-tRNA(Gly) | inside | 6.1.1.14 | TGME49_256990 or TGME49_254200 | -
ATP + L-Tryptophan + tRNA(Trp) <=> AMP + Diphosphate + L-Tryptophanyl-tRNA(Trp) | tRNA(Trp) + ATP + L-Tryptophan ⇌ Diphosphate + AMP + L-Tryptophanyl-tRNA(Trp) | inside | 6.1.1.2 | TGME49_288360 or TGME49_254110 | -
ATP + L-Tyrosine + tRNA(Tyr) <=> AMP + Diphosphate + L-Tyrosyl-tRNA(Tyr) | L-Tyrosine + ATP + tRNA(Tyr) ⇌ Diphosphate + AMP + L-Tyrosyl-tRNA(Tyr) | inside | 6.1.1.1 | TGME49_273410 or TGME49_251880 | -
ATP + L-Valine + tRNA(Val) <=> AMP + Diphosphate + L-Valyl-tRNA(Val) | ATP + tRNA(Val) + L-Valine ⇌ Diphosphate + AMP + L-Valyl-tRNA(Val) | inside | 6.1.1.9 | TGME49_216500 or TGME49_253290 | -
ATP + L-Cysteine + tRNA(Cys) <=> AMP + Diphosphate + L-Cysteinyl-tRNA(Cys) | tRNA(Cys) + ATP + L-Cysteine ⇌ Diphosphate + AMP + L-Cysteinyl-tRNA(Cys) | inside | 6.1.1.16 | TGME49_299810 | -

Genes: TGME49_306960, TGME49_234505, TGME49_210750, TGME49_217460, TGME49_219540, TGME49_219850, TGME49_251690, TGME49_271625, TGME49_241870, TGME49_263870, TGME49_210840, TGME49_233860, TGME49_202530, TGME49_289300, TGME49_223140, TGME49_286180, TGME49_205710, TGME49_220350, TGME49_266730, TGME49_292080, TGME49_277030, TGME49_207640, TGME49_270510, TGME49_280600, TGME49_295050, TGME49_219430, TGME49_300260, TGME49_256990, TGME49_254200, TGME49_288360, TGME49_254110, TGME49_273410, TGME49_251880, TGME49_216500, TGME49_253290, TGME49_299810

Subsystem: Aminoacyl-tRNA biosynthesis